Reactions with no subsystem in Desulfosporosinus orientis DSM 765 (part 2 of 2)
Subsystem of KBase model GCF_000235605.1, a genome-scale metabolic model of Desulfosporosinus orientis DSM 765. It holds 246 reactions and 259 genes.

124. 14-methyl-trans-hexa-dec-2-enoyl-ACP:NAD+ oxidoreductase (A-specific) (rxn05438_c0), EC 1.3.1.0
   NADH + H+ + 14-methyl-trans-hexa-dec-2-enoyl-ACP → NAD + 14-methyl-hexa-decanoyl-ACP  (cytosol)

125. citrate hydroxymutase (rxn00973_c0), EC 4.2.1.3
   Citrate ⇌ Isocitrate  (cytosol)
   Genes: DESOR_RS17525

126. (S,S)-Butane-2,3-diol:NAD+ oxidoreductase (rxn02632_c0)
   NAD + (S,S)-2,3-Butanediol ⇌ NADH + H+ + (S)-Acetoin  (cytosol)
   Genes: DESOR_RS20810

127. DNA replication (rxn13783_c0)
   → DNA replication  (cytosol)
   Genes: DESOR_RS22550 and DESOR_RS22755 and DESOR_RS15755 and DESOR_RS22340 and DESOR_RS09245 and DESOR_RS23745 and DESOR_RS18850 and DESOR_RS17480 and DESOR_RS00160 and DESOR_RS00005 and DESOR_RS05325 and DESOR_RS20600 and DESOR_RS00025 and DESOR_RS05320 and DESOR_RS24225 and DESOR_RS00010 and DESOR_RS20295 and DESOR_RS16220 and DESOR_RS00030 and DESOR_RS09240 and DESOR_RS18900 and DESOR_RS27000 and DESOR_RS27625

128. aminopeptidase (rxn12637_c0), EC 3.4.13.18
   H2O + gly-asp-L ⇌ Glycine + L-Aspartate  (cytosol)
   Genes: (DESOR_RS01320 and DESOR_RS17575) or (DESOR_RS03015 and DESOR_RS04980 and DESOR_RS19060) or DESOR_RS16090

129. Gly-Phe aminopeptidase (rxn12846_c0), EC 3.4.11.2
   H2O + Gly-Phe ⇌ Glycine + L-Phenylalanine  (cytosol)
   Genes: (DESOR_RS01320 and DESOR_RS17575) or (DESOR_RS03015 and DESOR_RS04980 and DESOR_RS19060) or DESOR_RS16090

130. aminopeptidase (rxn12641_c0), EC 3.4.13.18
   H2O + L-alanylglycine ⇌ Glycine + L-Alanine  (cytosol)
   Genes: (DESOR_RS01320 and DESOR_RS17575) or (DESOR_RS03015 and DESOR_RS04980 and DESOR_RS19060) or DESOR_RS16090

131. Gly-Try aminopeptidase (rxn12847_c0), EC 3.4.11.2
   H2O + Gly-Tyr ⇌ Glycine + L-Tyrosine  (cytosol)
   Genes: (DESOR_RS01320 and DESOR_RS17575) or (DESOR_RS03015 and DESOR_RS04980 and DESOR_RS19060) or DESOR_RS16090

132. aminopeptidase (rxn12646_c0), EC 3.4.13.18
   H2O + Gly-Gln ⇌ Glycine + L-Glutamine  (cytosol)
   Genes: (DESOR_RS01320 and DESOR_RS17575) or (DESOR_RS03015 and DESOR_RS04980 and DESOR_RS19060) or DESOR_RS16090

133. Gly-Cys aminopeptidase (rxn12844_c0), EC 3.4.11.2
   H2O + Gly-Cys ⇌ Glycine + L-Cysteine  (cytosol)
   Genes: (DESOR_RS01320 and DESOR_RS17575) or (DESOR_RS03015 and DESOR_RS04980 and DESOR_RS19060) or DESOR_RS16090

134. methionyl aminopeptidase (rxn12634_c0)
   H2O + gly-glu-L ⇌ L-Glutamate + Glycine  (cytosol)
   Genes: (DESOR_RS01320 and DESOR_RS17575) or (DESOR_RS03015 and DESOR_RS04980 and DESOR_RS19060) or DESOR_RS16090

135. 10-Formyltetrahydrofolate:L-glutamate ligase (ADP-forming) (rxn01210_c0), EC 6.3.2.12, 6.3.2.17
   ATP + L-Glutamate + 10-Formyltetrahydrofolate → ADP + Phosphate + H+ + 10-Formyl-THF-L-glutamate  (cytosol)
   Genes: DESOR_RS25135

136. methionyl aminopeptidase (rxn12640_c0)
   H2O + ala-L-glu-L ⇌ L-Glutamate + L-Alanine  (cytosol)
   Genes: (DESOR_RS01320 and DESOR_RS17575) or (DESOR_RS03015 and DESOR_RS04980 and DESOR_RS19060) or DESOR_RS16090

137. 4-Hydroxy-L-glutamate:2-oxoglutarate aminotransferase (rxn02339_c0), EC 2.6.1.23
   2-Oxoglutarate + 4-Hydroxy-L-glutamate ⇌ L-Glutamate + 4-Hydroxy-2-oxoglutarate  (cytosol)
   Genes: DESOR_RS21980 and DESOR_RS03795 and DESOR_RS17535 and DESOR_RS20495 and DESOR_RS11980 and DESOR_RS14245 and DESOR_RS03650 and DESOR_RS11375 and DESOR_RS21975 and DESOR_RS12130 and DESOR_RS17020 and DESOR_RS11280 and DESOR_RS12320

138. gamma-glutamyltranspeptidase family protein (rxn02792_c0), EC 2.3.2.2
   L-Glutamate + H+ + L-3-Cyanoalanine → H2O + CO2 + gamma-Glutamyl-3-aminopropiononitrile  (cytosol)
   Genes: DESOR_RS16985

139. methionyl aminopeptidase (rxn12644_c0)
   H2O + ala-L-Thr-L ⇌ L-Alanine + L-Threonine  (cytosol)
   Genes: (DESOR_RS01320 and DESOR_RS17575) or (DESOR_RS03015 and DESOR_RS04980 and DESOR_RS19060) or DESOR_RS16090

140. aminopeptidase (rxn12639_c0), EC 3.4.13.18
   H2O + Ala-Gln ⇌ L-Alanine + L-Glutamine  (cytosol)
   Genes: (DESOR_RS01320 and DESOR_RS17575) or (DESOR_RS03015 and DESOR_RS04980 and DESOR_RS19060) or DESOR_RS16090

141. aminopeptidase (rxn12633_c0), EC 3.4.13.18
   H2O + ala-L-asp-L ⇌ L-Alanine + L-Aspartate  (cytosol)
   Genes: (DESOR_RS01320 and DESOR_RS17575) or (DESOR_RS03015 and DESOR_RS04980 and DESOR_RS19060) or DESOR_RS16090

142. aminopeptidase (rxn12642_c0), EC 3.4.13.18
   H2O + Ala-His ⇌ L-Alanine + L-Histidine  (cytosol)
   Genes: (DESOR_RS01320 and DESOR_RS17575) or (DESOR_RS03015 and DESOR_RS04980 and DESOR_RS19060) or DESOR_RS16090

143. methionyl aminopeptidase (rxn12636_c0)
   H2O + H+ + met-L-ala-L ⇌ L-Alanine + L-Methionine  (cytosol)
   Genes: (DESOR_RS01320 and DESOR_RS17575) or (DESOR_RS03015 and DESOR_RS04980 and DESOR_RS19060) or DESOR_RS16090

144. aminopeptidase (rxn12635_c0), EC 3.4.13.18
   H2O + Gly-Met ⇌ Glycine + L-Methionine  (cytosol)
   Genes: (DESOR_RS01320 and DESOR_RS17575) or (DESOR_RS03015 and DESOR_RS04980 and DESOR_RS19060) or DESOR_RS16090

145. Gly-Leu aminopeptidase (rxn12845_c0), EC 3.4.11.2
   H2O + Gly-Leu ⇌ Glycine + L-Leucine  (cytosol)
   Genes: (DESOR_RS01320 and DESOR_RS17575) or (DESOR_RS03015 and DESOR_RS04980 and DESOR_RS19060) or DESOR_RS16090

146. methionyl aminopeptidase (rxn12645_c0)
   H2O + gly-asn-L ⇌ Glycine + L-Asparagine  (cytosol)
   Genes: (DESOR_RS01320 and DESOR_RS17575) or (DESOR_RS03015 and DESOR_RS04980 and DESOR_RS19060) or DESOR_RS16090

147. isopentadecanoyl-lipoteichoic acid synthesis (n=24), linked, glucose substituted (rxn10304_c0), EC 2.4.1.52
   24 UDP-glucose + Isopentadecanoyllipoteichoic acid (n=24), linked, unsubstituted ⇌ 24 UDP + Isopentadecanoyllipoteichoic acid (n=24), linked, glucose substituted  (cytosol)
   Genes: DESOR_RS26510

148. anteisopentadecanoyl-UDP-glucosyltransferase (monoglucosyl) (rxn10287_c0)
   UDP-glucose + 1,2-Dianteisopentadecanoyl-sn-glycerol ⇌ UDP + Monoglucosyl-1,2 dianteisopentadecanoylglycerol  (cytosol)
   Genes: DESOR_RS15605 and DESOR_RS26770 and DESOR_RS14080 and DESOR_RS13885

149. anteisopentadecanoyl-UDP-glucosyltransferase (diglucosyl) (rxn10278_c0)
   UDP-glucose + Monoglucosyl-1,2 dianteisopentadecanoylglycerol ⇌ UDP + Diglucosyl-1,2 dianteisopentadecanoylglycerol  (cytosol)
   Genes: DESOR_RS15605 and DESOR_RS26770 and DESOR_RS14080 and DESOR_RS13885

150. 4-methyl-pentanoyl-ACP:malonyl-[acyl-carrier-protein] C-acyltransferase (decarboxylating) (rxn05413_c0), EC 2.3.1.0
   Malonyl-acyl-carrierprotein- + 4-methyl-pentanoyl-ACP → CO2 + ACP + 6-methyl-3-oxo-heptanoyl-ACP  (cytosol)
   Genes: DESOR_RS22560 and DESOR_RS10080 and DESOR_RS22590

151. 6-methyl-3-oxo-heptanoyl-ACP:NADP+ oxidoreductase (rxn05414_c0), EC 1.1.1.0
   NADPH + H+ + 6-methyl-3-oxo-heptanoyl-ACP ⇌ NADP + 6-methyl-3-hydroxy-heptanoyl-ACP  (cytosol)
   Genes: DESOR_RS22575 and DESOR_RS14470 and DESOR_RS14410 and DESOR_RS14700 and DESOR_RS09805 and DESOR_RS04255 and DESOR_RS24730 and DESOR_RS05950 and DESOR_RS12240 and DESOR_RS05905

152. anteisoheptadecanoyl-UDP-glucosyltransferase (monoglucosyl) (rxn10284_c0)
   UDP-glucose + 1,2-Dianteisoheptadecanoyl-sn-glycerol ⇌ UDP + Monoglucosyl-1,2 dianteisoheptadecanoylglycerol  (cytosol)
   Genes: DESOR_RS15605 and DESOR_RS26770 and DESOR_RS14080 and DESOR_RS13885

153. anteisoheptadecanoyl-UDP-glucosyltransferase (diglucosyl) (rxn10275_c0)
   UDP-glucose + Monoglucosyl-1,2 dianteisoheptadecanoylglycerol ⇌ UDP + Diglucosyl-1,2 dianteisoheptadecanoylglycerol  (cytosol)
   Genes: DESOR_RS15605 and DESOR_RS26770 and DESOR_RS14080 and DESOR_RS13885

154. anteisoheptadecanoyl-lipoteichoic acid synthesis (n=24), linked, unsubstituted (rxn10293_c0), EC 2.7.8.12
   24 CDPglycerol + Diglucosyl-1,2 dianteisoheptadecanoylglycerol → 24 CMP + 24 H+ + Anteisoheptadecanoyllipoteichoic acid (n=24), linked, unsubstituted  (cytosol)

155. anteisoheptadecanoyl-lipoteichoic acid synthesis (n=24), linked, N-acetylglucosamine substituted (rxn10311_c0), EC 2.7.8.-
   24 UDP-N-acetylglucosamine + Anteisoheptadecanoyllipoteichoic acid (n=24), linked, unsubstituted ⇌ 24 UDP + Anteisoheptadecanoyllipoteichoic acid (n=24), linked, N-acetyl-D-glucosamine  (cytosol)
   Genes: DESOR_RS17505

156. anteisoheptadecanoyl-lipoteichoic acid synthesis (n=24), linked, glucose substituted (rxn10302_c0), EC 2.4.1.52
   24 UDP-glucose + Anteisoheptadecanoyllipoteichoic acid (n=24), linked, unsubstituted ⇌ 24 UDP + Anteisoheptadecanoyllipoteichoic acid (n=24), linked, glucose substituted  (cytosol)
   Genes: DESOR_RS26510

157. anteisoheptadecanoyl-lipoteichoic acid synthesis (n=24), unlinked, D-alanine substituted (rxn10320_c0)
   24 ATP + 24 D-Alanine + Anteisoheptadecanoyllipoteichoic acid (n=24), linked, unsubstituted → 24 PPi + 24 AMP + 48 H+ + Anteisoheptadecanoyllipoteichoic acid (n=24), linked, D-alanine substituted  (cytosol)

158. NAD kinase (dTTP) (rxn10060_c0), EC 2.7.1.23
   NAD + TTP ⇌ NADP + H+ + dTDP  (cytosol)
   Genes: DESOR_RS05125

159. palmitoyl-lipoteichoic acid synthesis (n=24), linked, N-acetylglucosamine substituted (rxn10307_c0), EC 2.7.8.-
   24 UDP-N-acetylglucosamine + Palmitoyllipoteichoic acid (n=24), linked, unsubstituted ⇌ 24 UDP + Palmitoyllipoteichoic acid (n=24), linked, N-acetyl-D-glucosamine  (cytosol)
   Genes: DESOR_RS17505

160. methionyl aminopeptidase (rxn12638_c0)
   H2O + gly-pro-L → Glycine + L-Proline  (cytosol)
   Genes: (DESOR_RS01320 and DESOR_RS17575) or (DESOR_RS03015 and DESOR_RS04980 and DESOR_RS19060) or DESOR_RS16090

161. (S)-2-methylbutanoyl-CoA:oxygen 2,3-oxidoreductase (rxn02268_c0), EC 1.3.99.2
   O2 + 2 2-Methylbutyryl-CoA ⇌ 2 H2O + 2 Tiglyl-CoA  (cytosol)
   Genes: DESOR_RS19715 and DESOR_RS06905 and DESOR_RS14455 and DESOR_RS14450 and DESOR_RS05925 and DESOR_RS05775 and DESOR_RS20195 and DESOR_RS14390 and DESOR_RS05865 and DESOR_RS14910 and DESOR_RS14265 and DESOR_RS04125 and DESOR_RS25780 and DESOR_RS14385 and DESOR_RS14685 and DESOR_RS18805 and DESOR_RS08605 and DESOR_RS05965 and DESOR_RS20200 and DESOR_RS07350 and DESOR_RS19025 and DESOR_RS19000

162. FACOAL150(anteiso) (rxn05248_c0), EC 6.2.1.3
   ATP + CoA + fa4 → PPi + AMP + fa4coa  (cytosol)
   Genes: DESOR_RS20190 and DESOR_RS24725 and DESOR_RS15380 and DESOR_RS04285 and DESOR_RS07225 and DESOR_RS25735 and DESOR_RS19015 and DESOR_RS20185 and DESOR_RS08460 and DESOR_RS00845 and DESOR_RS04180 and DESOR_RS14285 and DESOR_RS04290 and DESOR_RS17990 and DESOR_RS19020

163. 6-methyl-heptanoyl-ACP:malonyl-[acyl-carrier-protein] C-acyltransferase (decarboxylating) (rxn05417_c0), EC 2.3.1.0
   Malonyl-acyl-carrierprotein- + 6-methyl-heptanoyl-ACP → CO2 + ACP + 8-methyl-3-oxo-nonanoyl-ACP  (cytosol)
   Genes: DESOR_RS22560 and DESOR_RS10080 and DESOR_RS22590

164. 8-methyl-3-oxo-nonanoyl-ACP:NADP+ oxidoreductase (rxn05418_c0), EC 1.1.1.0
   NADPH + H+ + 8-methyl-3-oxo-nonanoyl-ACP ⇌ NADP + 8-methyl-3-hydroxy-nonanoyl-ACP  (cytosol)
   Genes: DESOR_RS09805 and DESOR_RS14410 and DESOR_RS22575 and DESOR_RS14700 and DESOR_RS14470 and DESOR_RS04255 and DESOR_RS24730 and DESOR_RS12240 and DESOR_RS05950 and DESOR_RS05905

165. pyruvate ferredoxin oxidoreductase (rxn05938_c0), EC 1.2.7.1
   CO2 + Acetyl-CoA + H+ + Reducedferredoxin ⇌ CoA + Pyruvate + Oxidizedferredoxin  (cytosol)
   Genes: DESOR_RS22020 or DESOR_RS22025 or DESOR_RS22030 or (DESOR_RS19630 and DESOR_RS00105)

166. 2-Acetolactate pyruvate-lyase (carboxylating) (rxn02185_c0), EC 2.2.1.6
   TPP + ALCTT ⇌ Pyruvate + 2-Hydroxyethyl-ThPP  (cytosol)
   Genes: DESOR_RS19335 and DESOR_RS17095 and DESOR_RS17090 and DESOR_RS19330

167. (S)-2-Aceto-2-hydroxybutanoate pyruvate-lyase (carboxylating) (rxn03194_c0), EC 2.2.1.6
   2-Oxobutyrate + 2-Hydroxyethyl-ThPP ⇌ TPP + 2-Aceto-2-hydroxybutanoate  (cytosol)
   Genes: DESOR_RS19335 and DESOR_RS17095 and DESOR_RS17090 and DESOR_RS19330

168. anteisopentadecanoyl-lipoteichoic acid synthesis (n=24), linked, N-acetylglucosamine substituted (rxn10314_c0), EC 2.7.8.-
   24 UDP-N-acetylglucosamine + Anteisopentadecanoyllipoteichoic acid (n=24), linked, unsubstituted ⇌ 24 UDP + Anteisopentadecanoyllipoteichoic acid (n=24), linked, N-acetyl-D-glucosamine  (cytosol)
   Genes: DESOR_RS17505

169. NCAIR synthetase and NCAIR mutase (rxn05229_c0)
   ATP + H2CO3 + AIR → ADP + Phosphate + H+ + 5'-Phosphoribosyl-4-carboxy-5-aminoimidazole  (cytosol)
   Genes: DESOR_RS03460

170. 4-amino-5-hydroxymethyl-2-methylpyrimidine synthetase (rxn09997_c0)
   H2O + AIR ⇌ 0.5 O2 + Phosphate + H+ + Glycolaldehyde + Toxopyrimidine  (cytosol)
   Genes: DESOR_RS12765 and DESOR_RS11290 and DESOR_RS12770 and DESOR_RS09000

171. Acetyl-CoA:carbon-dioxide ligase (ADP-forming) (rxn06673_c0), EC 6.4.1.2
   Acetyl-CoA + Carboxybiotin-carboxyl-carrier protein → Malonyl-CoA + Holo-[carboxylase]  (cytosol)
   Genes: DESOR_RS05860 and DESOR_RS05850 and DESOR_RS17460 and DESOR_RS05820 and DESOR_RS17465 and DESOR_RS14645

172. guanylate kinase (GMP:dATP) (rxn09562_c0)
   H+ + dATP + GMP ⇌ GDP + dADP  (cytosol)
   Genes: DESOR_RS22815

173. RNA transcription (rxn13784_c0)
   → RNA transcription  (cytosol)
   Genes: DESOR_RS01175 and DESOR_RS04740 and DESOR_RS23740 and DESOR_RS17510 and DESOR_RS22200 and DESOR_RS20845 and DESOR_RS27135 and DESOR_RS22500 and DESOR_RS01350 and DESOR_RS22555 and DESOR_RS01170 and DESOR_RS17550

174. isotetradecanoyl-UDP-glucosyltransferase (monoglucosyl) (rxn10285_c0)
   UDP-glucose + 1,2-Diisotetradecanoyl-sn-glycerol ⇌ UDP + Monoglucosyl-1,2 diisotetradecanoylglycerol  (cytosol)
   Genes: DESOR_RS15605 and DESOR_RS26770 and DESOR_RS14080 and DESOR_RS13885

175. isotetradecanoyl-UDP-glucosyltransferase (diglucosyl) (rxn10276_c0)
   UDP-glucose + Monoglucosyl-1,2 diisotetradecanoylglycerol ⇌ UDP + Diglucosyl-1,2 diisotetradecanoylglycerol  (cytosol)
   Genes: DESOR_RS15605 and DESOR_RS26770 and DESOR_RS14080 and DESOR_RS13885

176. aldehyde dehydrogenase (aminoacetaldehyde, NAD) (rxn05735_c0)
   H2O + NAD + Aminoacetaldehyde → NADH + Glycine + 2 H+  (cytosol)
   Genes: DESOR_RS05520 and DESOR_RS20700 and DESOR_RS14320

177. aminopeptidase (rxn12643_c0), EC 3.4.13.18
   H2O + Ala-Leu → L-Alanine + L-Leucine  (cytosol)
   Genes: (DESOR_RS01320 and DESOR_RS17575) or (DESOR_RS03015 and DESOR_RS04980 and DESOR_RS19060) or DESOR_RS16090

178. myristoyl-lipoteichoic acid synthesis (n=24), linked, glucose substituted (rxn10299_c0), EC 2.4.1.52
   24 UDP-glucose + Myristoyllipoteichoic acid (n=24), linked, unsubstituted ⇌ 24 UDP + Myristoyllipoteichoic acid (n=24), linked, glucose substituted  (cytosol)
   Genes: DESOR_RS26510

179. FACOAL170(anteiso) (rxn05251_c0), EC 6.2.1.3
   ATP + CoA + fa12 → PPi + AMP + fa12coa  (cytosol)
   Genes: DESOR_RS14285 and DESOR_RS07225 and DESOR_RS24725 and DESOR_RS15380 and DESOR_RS04285 and DESOR_RS25735 and DESOR_RS08460 and DESOR_RS19015 and DESOR_RS20185 and DESOR_RS00845 and DESOR_RS04180 and DESOR_RS20190 and DESOR_RS04290 and DESOR_RS17990 and DESOR_RS19020

180. Protein biosynthesis (rxn13782_c0)
   → Protein biosynthesis  (cytosol)
   Genes: DESOR_RS24250 and DESOR_RS01225 and DESOR_RS25140 and DESOR_RS18840 and DESOR_RS01345 and DESOR_RS00720 and DESOR_RS22160 and DESOR_RS01265 and DESOR_RS22305 and DESOR_RS01300 and DESOR_RS00460 and DESOR_RS00725 and DESOR_RS27005 and DESOR_RS01280 and DESOR_RS26995 and DESOR_RS01295 and DESOR_RS04760 and DESOR_RS01340 and DESOR_RS23995 and DESOR_RS01285 and DESOR_RS01260 and DESOR_RS24400 and DESOR_RS01255 and DESOR_RS01100 and DESOR_RS22515 and DESOR_RS00360 and DESOR_RS01165 and DESOR_RS24000 and DESOR_RS01305 and DESOR_RS01230 and DESOR_RS26670 and DESOR_RS24065 and DESOR_RS05315 and DESOR_RS01250 and DESOR_RS01275 and DESOR_RS23050 and DESOR_RS01365 and DESOR_RS01235 and DESOR_RS22745 and DESOR_RS01330 and DESOR_RS01160 and DESOR_RS00185 and DESOR_RS01290 and DESOR_RS24410 and DESOR_RS00695 and DESOR_RS18940 and DESOR_RS00790 and DESOR_RS01215 and DESOR_RS01135 and DESOR_RS01355 and DESOR_RS26720 and DESOR_RS00710 and DESOR_RS00705 and DESOR_RS01190 and DESOR_RS21520 and DESOR_RS00045 and DESOR_RS01210 and DESOR_RS01245 and DESOR_RS18845 and DESOR_RS04700 and DESOR_RS01155 and DESOR_RS01185 and DESOR_RS01335 and DESOR_RS18835 and DESOR_RS22675 and DESOR_RS03630 and DESOR_RS01090 and DESOR_RS01205 and DESOR_RS22490 and DESOR_RS01220 and DESOR_RS04705 and DESOR_RS24220 and DESOR_RS01240 and DESOR_RS01270 and DESOR_RS01370 and DESOR_RS26980

181. stearoyl-UDP-glucosyltransferase (monoglucosyl) (rxn10282_c0)
   UDP-glucose + 1,2-Diacyl-sn-glycerol dioctadecanoyl ⇌ UDP + Monoglucosyl-1,2 distearoylglycerol  (cytosol)
   Genes: DESOR_RS15605 and DESOR_RS26770 and DESOR_RS14080 and DESOR_RS13885

182. stearoyl-UDP-glucosyltransferase (diglucosyl) (rxn10273_c0)
   UDP-glucose + Monoglucosyl-1,2 distearoylglycerol ⇌ UDP + Diglucosyl-1,2 distearoylglycerol  (cytosol)
   Genes: DESOR_RS15605 and DESOR_RS26770 and DESOR_RS14080 and DESOR_RS13885

183. stearoyl-lipoteichoic acid synthesis (n=24), linked, unsubstituted (rxn10291_c0), EC 2.7.8.12
   24 CDPglycerol + Diglucosyl-1,2 distearoylglycerol → 24 CMP + 24 H+ + Stearoyllipoteichoic acid (n=24), linked, unsubstituted  (cytosol)

184. stearoyl-lipoteichoic acid synthesis (n=24), linked, N-acetylglucosamine substituted (rxn10309_c0), EC 2.7.8.-
   24 UDP-N-acetylglucosamine + Stearoyllipoteichoic acid (n=24), linked, unsubstituted ⇌ 24 UDP + Stearoyllipoteichoic acid (n=24), linked, N-acetyl-D-glucosamine  (cytosol)
   Genes: DESOR_RS17505

185. stearoyl-lipoteichoic acid synthesis (n=24), linked, glucose substituted (rxn10300_c0), EC 2.4.1.52
   24 UDP-glucose + Stearoyllipoteichoic acid (n=24), linked, unsubstituted ⇌ 24 UDP + Stearoyllipoteichoic acid (n=24), linked, glucose substituted  (cytosol)
   Genes: DESOR_RS26510

186. stearoyl-lipoteichoic acid synthesis (n=24), unlinked, D-alanine substituted (rxn10318_c0)
   24 ATP + 24 D-Alanine + Stearoyllipoteichoic acid (n=24), linked, unsubstituted → 24 PPi + 24 AMP + 48 H+ + Stearoyllipoteichoic acid (n=24), linked, D-alanine substituted  (cytosol)

187. 12-methyl-tridecanoyl-ACP:malonyl-[acyl-carrier-protein] C-acyltransferase (decarboxylating) (rxn05429_c0), EC 2.3.1.0
   Malonyl-acyl-carrierprotein- + 12-methyl-tridecanoyl-ACP → CO2 + ACP + 14-methyl-3-oxo-pentadecanoyl-ACP  (cytosol)
   Genes: DESOR_RS22560 and DESOR_RS22590 and DESOR_RS10080

188. 14-methyl-3-oxo-pentadecanoyl-ACP:NADP+ oxidoreductase (rxn05430_c0), EC 1.1.1.0
   NADPH + H+ + 14-methyl-3-oxo-pentadecanoyl-ACP ⇌ NADP + 14-methyl-3-hydroxy-pentadecanoyl-ACP  (cytosol)
   Genes: DESOR_RS22575 and DESOR_RS14470 and DESOR_RS14410 and DESOR_RS14700 and DESOR_RS09805 and DESOR_RS04255 and DESOR_RS24730 and DESOR_RS05950 and DESOR_RS12240 and DESOR_RS05905

189. anteisopentadecanoyl-lipoteichoic acid synthesis (n=24), linked, glucose substituted (rxn10305_c0), EC 2.4.1.52
   24 UDP-glucose + Anteisopentadecanoyllipoteichoic acid (n=24), linked, unsubstituted ⇌ 24 UDP + Anteisopentadecanoyllipoteichoic acid (n=24), linked, glucose substituted  (cytosol)
   Genes: DESOR_RS26510

190. isoheptadecanoyl-UDP-glucosyltransferase (monoglucosyl) (rxn10283_c0)
   UDP-glucose + 1,2-Diisoheptadecanoyl-sn-glycerol ⇌ UDP + Monoglucosyl-1,2 diisoheptadecanoylglycerol  (cytosol)
   Genes: DESOR_RS15605 and DESOR_RS26770 and DESOR_RS14080 and DESOR_RS13885

191. isoheptadecanoyl-UDP-glucosyltransferase (diglucosyl) (rxn10274_c0)
   UDP-glucose + Monoglucosyl-1,2 diisoheptadecanoylglycerol ⇌ UDP + Diglucosyl-1,2 diisoheptadecanoylglycerol  (cytosol)
   Genes: DESOR_RS15605 and DESOR_RS26770 and DESOR_RS14080 and DESOR_RS13885

192. isoheptadecanoyl-lipoteichoic acid synthesis (n=24), linked, unsubstituted (rxn10292_c0), EC 2.7.8.12
   24 CDPglycerol + Diglucosyl-1,2 diisoheptadecanoylglycerol → 24 CMP + 24 H+ + Isoheptadecanoyllipoteichoic acid (n=24), linked, unsubstituted  (cytosol)

193. isoheptadecanoyl-lipoteichoic acid synthesis (n=24), linked, N-acetylglucosamine substituted (rxn10310_c0), EC 2.7.8.-
   24 UDP-N-acetylglucosamine + Isoheptadecanoyllipoteichoic acid (n=24), linked, unsubstituted ⇌ 24 UDP + Isoheptadecanoyllipoteichoic acid (n=24), linked, N-acetyl-D-glucosamine  (cytosol)
   Genes: DESOR_RS17505

194. isoheptadecanoyl-lipoteichoic acid synthesis (n=24), linked, glucose substituted (rxn10301_c0), EC 2.4.1.52
   24 UDP-glucose + Isoheptadecanoyllipoteichoic acid (n=24), linked, unsubstituted ⇌ 24 UDP + Isoheptadecanoyllipoteichoic acid (n=24), linked, glucose substituted  (cytosol)
   Genes: DESOR_RS26510

195. isoheptadecanoyl-lipoteichoic acid synthesis (n=24), unlinked, D-alanine substituted (rxn10319_c0)
   24 ATP + 24 D-Alanine + Isoheptadecanoyllipoteichoic acid (n=24), linked, unsubstituted → 24 PPi + 24 AMP + 48 H+ + Isoheptadecanoyllipoteichoic acid (n=24), linked, D-alanine substituted  (cytosol)

196. citrate oxaloacetate-lyase (forming acetate from the pro-S carboxymethyl group of citrate) (rxn00265_c0), EC 4.1.3.6
   Citrate ⇌ Acetate + Oxaloacetate  (cytosol)
   Genes: (DESOR_RS21415 and DESOR_RS25350) or (DESOR_RS25345 and DESOR_RS21410) or (DESOR_RS21420 and DESOR_RS25355)

197. 2-Acetolactate methylmutase (rxn02187_c0), EC 5.4.99.3
   ALCTT ⇌ 2-Oxo-3-hydroxyisovalerate  (cytosol)
   Genes: DESOR_RS17085

198. 3-Oxooctodecanoyl-ACP:malonyl-[acyl-carrier-protein] C-acyltransferase (decarboxylating) (rxn05460_c0), EC 2.3.1.0
   hexadecanoyl-acp + Malonyl-acyl-carrierprotein- → CO2 + ACP + 3-Oxooctodecanoyl-ACP  (cytosol)
   Genes: DESOR_RS22560 and DESOR_RS10080 and DESOR_RS22590

199. 3-Hydroxyoctodecanoyl-ACP:NADP+ oxidoreductase (rxn05461_c0), EC 1.1.1.0
   NADPH + H+ + 3-Oxooctodecanoyl-ACP ⇌ NADP + 3-Hydroxyoctodecanoyl-ACP  (cytosol)
   Genes: DESOR_RS22575 and DESOR_RS14470 and DESOR_RS09805 and DESOR_RS14700 and DESOR_RS14410 and DESOR_RS04255 and DESOR_RS24730 and DESOR_RS05950 and DESOR_RS12240 and DESOR_RS05905

200. isopentadecanoyl-lipoteichoic acid synthesis (n=24), linked, N-acetylglucosamine substituted (rxn10313_c0), EC 2.7.8.-
   24 UDP-N-acetylglucosamine + Isopentadecanoyllipoteichoic acid (n=24), linked, unsubstituted ⇌ 24 UDP + Isopentadecanoyllipoteichoic acid (n=24), linked, N-acetyl-D-glucosamine  (cytosol)
   Genes: DESOR_RS17505

201. rxn04132 (rxn04132_c0)
   H2O + 5-Hydroxyisourate → CO2 + H+ + (R)-Allantoin  (cytosol)

202. D-mannose-6-phosphate aldose-ketose-isomerase (rxn00559_c0), EC 5.3.1.8
   D-mannose-6-phosphate ⇌ D-fructose-6-phosphate  (cytosol)
   Genes: DESOR_RS17885

203. D-glucose-6-phosphate aldose-ketose-isomerase (rxn00558_c0), EC 5.3.1.9
   D-glucose-6-phosphate ⇌ D-fructose-6-phosphate  (cytosol)
   Genes: DESOR_RS16210

204. FACOAL140(ISO) (rxn05247_c0), EC 6.2.1.3
   ATP + CoA + fa1 → PPi + AMP + fa1coa  (cytosol)
   Genes: DESOR_RS20190 and DESOR_RS07225 and DESOR_RS15380 and DESOR_RS24725 and DESOR_RS04285 and DESOR_RS25735 and DESOR_RS08460 and DESOR_RS20185 and DESOR_RS19015 and DESOR_RS00845 and DESOR_RS04180 and DESOR_RS14285 and DESOR_RS04290 and DESOR_RS17990 and DESOR_RS19020

205. isotetradecanoyl-lipoteichoic acid synthesis (n=24), linked, glucose substituted (rxn10303_c0), EC 2.4.1.52
   24 UDP-glucose + Isotetradecanoyllipoteichoic acid (n=24), linked, unsubstituted ⇌ 24 UDP + Isotetradecanoyllipoteichoic acid (n=24), linked, glucose substituted  (cytosol)
   Genes: DESOR_RS26510

206. Glycerone phosphate phosphohydrolase (alkaline optimum) (rxn00743_c0), EC 3.1.3.1, 3.1.3.2
   H2O + Glycerone-phosphate → Phosphate + Glycerone  (cytosol)
   Genes: DESOR_RS02430

207. glycerol-3-phosphate: acyl-coa acyltransferase (16:0) (rxn10202_c0), EC 2.3.1.15
   H+ + Glycerol-3-phosphate + Palmitoyl-CoA → CoA + 1-hexadecanoyl-sn-glycerol 3-phosphate  (cytosol)
   Genes: DESOR_RS05690 and DESOR_RS22595

208. palmitoyl-1-acylglycerol-3-phosphate O-acyltransferase (rxn10211_c0), EC 2.3.1.51
   Palmitoyl-CoA + 1-hexadecanoyl-sn-glycerol 3-phosphate → CoA + 1,2-dihexadecanoyl-sn-glycerol 3-phosphate  (cytosol)
   Genes: DESOR_RS02895 and DESOR_RS06830 and DESOR_RS21355 and DESOR_RS05660

209. FACOAL170(ISO) (rxn05252_c0), EC 6.2.1.3
   ATP + CoA + fa11 → PPi + AMP + fa11coa  (cytosol)
   Genes: DESOR_RS24725 and DESOR_RS15380 and DESOR_RS04285 and DESOR_RS07225 and DESOR_RS25735 and DESOR_RS19015 and DESOR_RS20185 and DESOR_RS08460 and DESOR_RS00845 and DESOR_RS19020 and DESOR_RS04180 and DESOR_RS20190 and DESOR_RS04290 and DESOR_RS17990 and DESOR_RS14285

210. isohexadecanoyl-UDP-glucosyltransferase (monoglucosyl) (rxn10288_c0)
   UDP-glucose + 1,2-Diisohexadecanoyl-sn-glycerol ⇌ UDP + Monoglucosyl-1,2 diisohexadecanoylglycerol  (cytosol)
   Genes: DESOR_RS15605 and DESOR_RS26770 and DESOR_RS14080 and DESOR_RS13885

211. isohexadecanoyl-UDP-glucosyltransferase (diglucosyl) (rxn10279_c0)
   UDP-glucose + Monoglucosyl-1,2 diisohexadecanoylglycerol ⇌ UDP + Diglucosyl-1,2 diisohexadecanoylglycerol  (cytosol)
   Genes: DESOR_RS15605 and DESOR_RS26770 and DESOR_RS14080 and DESOR_RS13885

212. palmitoyl-UDP-glucosyltransferase (monoglucosyl) (rxn10280_c0)
   UDP-glucose + 1,2-Diacyl-sn-glycerol dihexadecanoyl ⇌ UDP + Monoglucosyl-1,2 dipalmitoylglycerol  (cytosol)
   Genes: DESOR_RS15605 and DESOR_RS26770 and DESOR_RS14080 and DESOR_RS13885

213. palmitoyl-UDP-glucosyltransferase (diglucosyl) (rxn10271_c0)
   UDP-glucose + Monoglucosyl-1,2 dipalmitoylglycerol ⇌ UDP + Diglucosyl-1,2 dipalmitoylglycerol  (cytosol)
   Genes: DESOR_RS15605 and DESOR_RS26770 and DESOR_RS14080 and DESOR_RS13885

214. isohexadecanoyl-lipoteichoic acid synthesis (n=24), linked, glucose substituted (rxn10306_c0), EC 2.4.1.52
   24 UDP-glucose + Isohexadecanoyllipoteichoic acid (n=24), linked, unsubstituted ⇌ 24 UDP + Isohexadecanoyllipoteichoic acid (n=24), linked, glucose substituted  (cytosol)
   Genes: DESOR_RS26510

215. FACOAL150(ISO) (rxn05249_c0), EC 6.2.1.3
   ATP + CoA + fa3 → PPi + AMP + fa3coa  (cytosol)
   Genes: DESOR_RS14285 and DESOR_RS07225 and DESOR_RS24725 and DESOR_RS04285 and DESOR_RS15380 and DESOR_RS25735 and DESOR_RS08460 and DESOR_RS20185 and DESOR_RS19015 and DESOR_RS00845 and DESOR_RS04180 and DESOR_RS20190 and DESOR_RS04290 and DESOR_RS17990 and DESOR_RS19020

216. Dihydrolipoamide:NAD+ oxidoreductase (rxn01241_c0), EC 1.8.1.4
   NAD + Dihydrolipoamide ⇌ NADH + H+ + Lipoamide  (cytosol)
   Genes: DESOR_RS06090 and DESOR_RS23220

217. isohexadecanoyl-lipoteichoic acid synthesis (n=24), linked, N-acetylglucosamine substituted (rxn10315_c0), EC 2.7.8.-
   24 UDP-N-acetylglucosamine + Isohexadecanoyllipoteichoic acid (n=24), linked, unsubstituted ⇌ 24 UDP + Isohexadecanoyllipoteichoic acid (n=24), linked, N-acetyl-D-glucosamine  (cytosol)
   Genes: DESOR_RS17505

218. 1,4-alpha-glucan-branching enzyme (rxn05740_c0)
   Phosphate + Glycogen ⇌ Glucose-1-phosphate + glycogen(n-1)  (cytosol)
   Genes: DESOR_RS11075

219. rxn04133 (rxn04133_c0)
   H2O + 5-Hydroxyisourate → CO2 + H+ + Allantoin  (cytosol)

220. Allantoin amidohydrolase (rxn01748_c0), EC 3.5.2.5
   H2O + Allantoin ⇌ Allantoate  (cytosol)
   Genes: DESOR_RS25990 and DESOR_RS25985

221. isopentadecanoyl-UDP-glucosyltransferase (monoglucosyl) (rxn10286_c0)
   UDP-glucose + 1,2-Diisopentadecanoyl-sn-glycerol ⇌ UDP + Monoglucosyl-1,2 diisopentadecanoylglycerol  (cytosol)
   Genes: DESOR_RS15605 and DESOR_RS26770 and DESOR_RS14080 and DESOR_RS13885

222. isopentadecanoyl-UDP-glucosyltransferase (diglucosyl) (rxn10277_c0)
   UDP-glucose + Monoglucosyl-1,2 diisopentadecanoylglycerol ⇌ UDP + Diglucosyl-1,2 diisopentadecanoylglycerol  (cytosol)
   Genes: DESOR_RS15605 and DESOR_RS26770 and DESOR_RS14080 and DESOR_RS13885

223. Acetamide amidohydrolase (rxn00231_c0), EC 3.5.1.4
   H2O + Acetamide → NH3 + Acetate  (cytosol)
   Genes: DESOR_RS15935

224. 8-methyl-nonanoyl-ACP:malonyl-[acyl-carrier-protein] C-acyltransferase (decarboxylating) (rxn05421_c0), EC 2.3.1.0
   Malonyl-acyl-carrierprotein- + 8-methyl-nonanoyl-ACP → CO2 + ACP + 10-methyl-3-oxo-undecanoyl-ACP  (cytosol)
   Genes: DESOR_RS22560 and DESOR_RS22590 and DESOR_RS10080

225. 10-methyl-3-oxo-undecanoyl-ACP:NADP+ oxidoreductase (rxn05422_c0), EC 1.1.1.0
   NADPH + H+ + 10-methyl-3-oxo-undecanoyl-ACP ⇌ NADP + 10-methyl-3-hydroxy-undecanoyl-ACP  (cytosol)
   Genes: DESOR_RS09805 and DESOR_RS14470 and DESOR_RS14410 and DESOR_RS14700 and DESOR_RS22575 and DESOR_RS04255 and DESOR_RS24730 and DESOR_RS12240 and DESOR_RS05950 and DESOR_RS05905

226. myristoyl-UDP-glucosyltransferase (monoglucosyl) (rxn10281_c0)
   UDP-glucose + 1,2-Diacyl-sn-glycerol ditetradecanoyl ⇌ UDP + Monoglucosyl-1,2 dimyristoylglycerol  (cytosol)
   Genes: DESOR_RS15605 and DESOR_RS26770 and DESOR_RS14080 and DESOR_RS13885

227. myristoyl-UDP-glucosyltransferase (diglucosyl) (rxn10272_c0)
   UDP-glucose + Monoglucosyl-1,2 dimyristoylglycerol ⇌ UDP + Diglucosyl-1,2 dimyristoylglycerol  (cytosol)
   Genes: DESOR_RS15605 and DESOR_RS26770 and DESOR_RS14080 and DESOR_RS13885

228. myristoyl-lipoteichoic acid synthesis (n=24), linked, N-acetylglucosamine substituted (rxn10308_c0), EC 2.7.8.-
   24 UDP-N-acetylglucosamine + Myristoyllipoteichoic acid (n=24), linked, unsubstituted ⇌ 24 UDP + Myristoyllipoteichoic acid (n=24), linked, N-acetyl-D-glucosamine  (cytosol)
   Genes: DESOR_RS17505

229. Cystathionine L-homocysteine-lyase (deaminating) (rxn00950_c0), EC 4.4.1.8
   H2O + Cystathionine → NH3 + Pyruvate + Homocysteine  (cytosol)
   Genes: DESOR_RS10640

230. 2-Methylpropanoyl-CoA:oxygen 2,3-oxidoreductase (rxn01923_c0), EC 1.3.99.2
   O2 + 2 Isobutyryl-CoA → 2 H2O + 2 Methacrylyl-CoA  (cytosol)
   Genes: DESOR_RS19715 and DESOR_RS06905 and DESOR_RS14455 and DESOR_RS14450 and DESOR_RS05925 and DESOR_RS05775 and DESOR_RS20195 and DESOR_RS14390 and DESOR_RS05865 and DESOR_RS14910 and DESOR_RS14265 and DESOR_RS04125 and DESOR_RS25780 and DESOR_RS14385 and DESOR_RS14685 and DESOR_RS18805 and DESOR_RS08605 and DESOR_RS05965 and DESOR_RS20200 and DESOR_RS07350 and DESOR_RS19025 and DESOR_RS19000

231. isotetradecanoyl-lipoteichoic acid synthesis (n=24), linked, N-acetylglucosamine substituted (rxn10312_c0), EC 2.7.8.-
   24 UDP-N-acetylglucosamine + Isotetradecanoyllipoteichoic acid (n=24), linked, unsubstituted ⇌ 24 UDP + Isotetradecanoyllipoteichoic acid (n=24), linked, N-acetyl-D-glucosamine  (cytosol)
   Genes: DESOR_RS17505

232. 10-methyl-undecanoyl-ACP:malonyl-[acyl-carrier-protein] C-acyltransferase (decarboxylating) (rxn05425_c0), EC 2.3.1.0
   Malonyl-acyl-carrierprotein- + 10-methyl-undecanoyl-ACP → CO2 + ACP + 12-methyl-3-oxo-tridecanoyl-ACP  (cytosol)
   Genes: DESOR_RS22560 and DESOR_RS10080 and DESOR_RS22590

233. 12-methyl-3-oxo-tridecanoyl-ACP:NADP+ oxidoreductase (rxn05426_c0), EC 1.1.1.0
   NADPH + H+ + 12-methyl-3-oxo-tridecanoyl-ACP ⇌ NADP + 12-methyl-3-hydroxy-tridecanoyl-ACP  (cytosol)
   Genes: DESOR_RS22575 and DESOR_RS14470 and DESOR_RS14410 and DESOR_RS14700 and DESOR_RS09805 and DESOR_RS04255 and DESOR_RS24730 and DESOR_RS05950 and DESOR_RS12240 and DESOR_RS05905

234. menaquinone biosynthesis protein-related (rxn04675_c0), EC 2.5.1.64, 4.1.1.71, 4.1.3.-
   2-Oxoglutarate + H+ + Isochorismate → CO2 + Pyruvate + SHCHC  (cytosol)

235. rxn12008 (rxn12008_c0), EC 2.5.1.-
   Isopentenyldiphosphate + all-trans-Heptaprenyl diphosphate → PPi + H+ + Farnesylfarnesylgeraniol  (cytosol)

236. S-Adenosyl-L-methionine hydrolase (rxn00125_c0), EC 3.3.1.2
   H+ + 5-Methylthioadenosine + L-Homoserine → H2O + S-Adenosyl-L-methionine  (cytosol)

237. 2-octaprenyl-6-methoxyphenol hydroxylase (rxn12224_c0)
   O2 + 2-Octaprenyl-6-methoxyphenol → H2O + 2-Octaprenyl-6-methoxy-1,4-benzoquinone  (cytosol)

238. Adenosine 3',5'-bisphosphate 3'-phosphohydrolase (rxn00137_c0), EC 3.1.3.7
   H2O + Adenosine 3-5-bisphosphate → Phosphate + AMP  (cytosol)

239. CDP-glycerol:poly(glycerophosphate) glycerophosphotransferase (rxn10192_c0), EC 2.7.8.12
   45 CDPglycerol + N-Acetyl-beta-D-mannosaminyl-1,4-N-acetyl-D- glucosaminyldiphosphoundecaprenol → 45 CMP + 45 H+ + Prenol-45n teichoic acid  (cytosol)

240. Poly(glycerol-phosphate) alpha-glucosyltransferase (rxn10193_c0), EC 2.4.1.52
   45 UDP-glucose + Prenol-45n teichoic acid ⇌ 45 UDP + Prenol-45n teichoic acid-glucose substituted  (cytosol)
   Genes: DESOR_RS26510

241. D-alanine-poly(phosphoribitol) ligase (rxn10191_c0), EC 6.1.1.13
   45 ATP + 45 D-Alanine + Prenol-45n teichoic acid → 45 PPi + 45 AMP + 90 H+ + Prenol-45n teichoic acid-alanine substituted  (cytosol)

242. TECA4S (rxn10197_c0)
   H2O + 30 UDP-glucose + 30 UDP-N-acetyl-D-galactosamine → 30 UDP + 30 H+ + 30 UMP + tcam  (cytosol)

243. 4-hydroxy-benzyl-alcohol dehydrogenase (rxn12239_c0)
   NAD + 4-Hydroxy-benzylalcohol → NADH + H+ + p-Hydroxybenzaldehyde  (cytosol)

244. alpha-D-Glucose-1-phosphate:alpha-D-glucose-1-phosphate 4-alpha-D-glucosyltransferase (dephosphorylating) (rxn00703_c0), EC 2.4.1.139
   2 Phosphate + Maltose → H2O + 2 Glucose-1-phosphate  (cytosol)

245. peptide-methionine:thioredoxin-disulfide S-oxidoreductase (rxn07438_c0), EC 1.8.4.12
   H2O + trdox + Peptide-L-methionine ⇌ trdrd + Peptide-L-methionine (R)-S-oxide  (cytosol)
   Genes: DESOR_RS04020 and DESOR_RS09480

246. hydrogen peroxide reductase (thioredoxin) (rxn09296_c0), EC 1.11.1.-
   H2O2 + trdrd → 2 H2O + trdox  (cytosol)
   Genes: DESOR_RS23870 and DESOR_RS08940 and DESOR_RS04715 and DESOR_RS10380 and DESOR_RS12050 and DESOR_RS13305